The Consensus Genome-Scale Metabolic Model of Yeast (saranicolesousa/S4WC): Cellular response to anaerobic conditions
Organism: Saccharomyces cerevisiae S288C
3 reactions and 2 genes.

- FADH2 + fumarate ⇌ FAD + H+ + succinate in the cytoplasm. soluble fumarate reductase (EC 1.3.1.6), encoded by FRD1 [YEL047C]. PMID 22672422. KEGG R00408; MetaNetX MNXR99636. model.S(601,351) curated (PR #222)
- FMNH2 + fumarate ⇌ FMN + H+ + succinate in the cytoplasm. fumarate reductase (FMN) (EC 1.3.1.6), encoded by FRD1 [YEL047C]. PMID 22672422, 12393208. KEGG R00408; MetaNetX MNXR129857. MetaNetX ID curated (PR #220) | alternative MetaNetX ID MNXR99636 (PR #220) | model.S(601,767) curated (PR #222)
- fumarate + H+ + NADH → NAD + succinate in the mitochondrion. succinate:NAD+ oxidoreductase (EC 1.3.1.6), encoded by OSM1 [YJR051W]. KEGG R00402; MetaNetX MNXR106516. added after new annotation (PR #142) | rxnDirection curated (PR #227)